Cardiolipin Biosynthesis CL(22:5(7Z,10Z,13Z,16Z,19Z)/18:0/20:3(11Z,14Z,17Z)/20:4(5Z,8Z,11Z,14Z)) (SMP0319508)

Organism: Mus musculus
Category: Metabolite Pathway / Metabolic

Reactions among these elements:
1. Dihydroxyacetone phosphate + NADH => Glycerol 3-phosphate + NAD; enzyme: Glycerol-3-phosphate dehydrogenase [NAD(+)], cytoplasmic (Gpd1)
2. Clupanodonoyl-CoA + Glycerol 3-phosphate => Coenzyme A + LysoPA(22:5(7Z,10Z,13Z,16Z,19Z)/0:0); enzyme: Glycerol-3-phosphate acyltransferase (Gpam)
3. LysoPA(22:5(7Z,10Z,13Z,16Z,19Z)/0:0) + Stearoyl-CoA => PA(22:5(7Z,10Z,13Z,16Z,19Z)/18:0) + Coenzyme A; enzyme: 1-Acyl-sn-glycerol-3-phosphate acyltransferase epsilon (Agpat5)
4. Cytidine triphosphate + PA(22:5(7Z,10Z,13Z,16Z,19Z)/18:0) => Pyrophosphate + CDP-DG(22:5(7Z,10Z,13Z,16Z,19Z)/18:0); enzyme: Phosphatidate cytidylyltransferase 2 (Cds2)
5. CDP-DG(22:5(7Z,10Z,13Z,16Z,19Z)/18:0) + Glycerol 3-phosphate => PGP(22:5(7Z,10Z,13Z,16Z,19Z)/18:0) + Cytidine monophosphate; enzyme: CDP-diacylglycerol--glycerol-3-phosphate 3-phosphatidyltransferase, mitochondrial (Pgs1)

Proteins:
Glycerol-3-phosphate dehydrogenase [NAD(+)], cytoplasmic (Gpd1, P13707); Glycerol-3-phosphate dehydrogenase [NAD(+)], cytoplasmic (Gpd1, Q5DTS5); 1-Acyl-sn-glycerol-3-phosphate acyltransferase epsilon (Agpat5, Q9D1E8); 1-acyl-sn-glycerol-3-phosphate acyltransferase epsilon (Agpat5, Q8CGN6); Phosphatidate cytidylyltransferase 2 (Cds2, Q99L43); Phosphatidate cytidylyltransferase 2 (Cds2, Q6NSU1); CDP-diacylglycerol--glycerol-3-phosphate 3-phosphatidyltransferase, mitochondrial (Pgs1, Q8BHF7); CDP-diacylglycerol--glycerol-3-phosphate 3-phosphatidyltransferase, mitochondrial (Pgs1, Q8R4R7); Phosphatidylglycerophosphatase and protein-tyrosine phosphatase 1 (Ptpmt1, Q66GT5); Phosphatidylglycerophosphatase and protein-tyrosine phosphatase 1 (Ptpmt1, Q9D622); Glycerol-3-phosphate acyltransferase; Cardiolipin synthase

Genes in the diagram:
Gpam, Crls1

Metabolites:
CDP-DG(22:5(7Z,10Z,13Z,16Z,19Z)/18:0); Clupanodonoyl-CoA; Coenzyme A; Cytidine monophosphate; Cytidine triphosphate; Dihydroxyacetone phosphate; Glycerol 3-phosphate; Hydrogen Ion; LysoPA(22:5(7Z,10Z,13Z,16Z,19Z)/0:0); NAD; NADH; PA(22:5(7Z,10Z,13Z,16Z,19Z)/18:0); PG(16:0/16:0); PGP(22:5(7Z,10Z,13Z,16Z,19Z)/18:0); Phosphate; Pyrophosphate; Stearoyl-CoA; Water

Summary:
Cardiolipin (CL) is an important component of the inner mitochondrial membrane where it constitutes about 20% of the total lipid composition. It is essential for the optimal function of numerous enzymes that are involved in mitochondrial energy metabolism (Wikipedia). Cardiolipin biosynthesis occurs mainly in the mitochondria, but there also exists an alternative synthesis route for CDP-diacylglycerol that takes place in the endoplasmic reticulum. This second route may supplement this pathway. All membrane-localized enzymes are coloured dark green in the image. First, dihydroxyacetone phosphate (or glycerone phosphate) from glycolysis is used by the cytosolic enzyme glycerol-3-phosphate dehydrogenase [NAD(+)] to synthesize sn-glycerol 3-phosphate. Second, the mitochondrial outer membrane enzyme glycerol-3-phosphate acyltransferase esterifies an acyl-group to the sn-1 position of sn-glycerol 3-phosphate to form 1-acyl-sn-glycerol 3-phosphate (lysophosphatidic acid or LPA). Third, the enzyme 1-acyl-sn-glycerol-3-phosphate acyltransferase converts LPA into phosphatidic acid (PA or 1,2-diacyl-sn-glycerol 3-phosphate) by esterifying an acyl-group to the sn-2 position of the glycerol backbone. PA is then transferred to the inner mitochondrial membrane to continue cardiolipin synthesis. Fourth, magnesium-dependent phosphatidate cytidylyltransferase catalyzes the conversion of PA into CDP-diacylglycerol. Fifth, CDP-diacylglycerol--glycerol-3-phosphate 3-phosphatidyltransferase synthesizes phosphatidylglycerophosphate (PGP). Sixth, phosphatidylglycerophosphatase and protein-tyrosine phosphatase dephosphorylates PGP to form phosphatidylglycerol (PG). Last, cardiolipin synthase catalyzes the synthesis of cardiolipin by transferring a phosphatidyl group from a second CDP-diacylglycerol to PG. It requires a divalent metal cation cofactor.

References:
PMID 3027100, PMID 3755721, PMID 3015943, PMID 1721057, PMID 16682971, PMID 16141072